Cardiolipin Biosynthesis CL(18:1(11Z)/16:1(9Z)/18:1(9Z)/22:6(4Z,7Z,10Z,13Z,16Z,19Z)) (SMP0069934, PW070948)

Organism: Mus musculus
Category: Metabolic
Propagated by homology from PW029352

Summary
Cardiolipin (CL) is an important component of the inner mitochondrial membrane where it constitutes about 20% of the total lipid composition. It is essential for the optimal function of numerous enzymes that are involved in mitochondrial energy metabolism (Wikipedia). Cardiolipin biosynthesis occurs mainly in the mitochondria, but there also exists an alternative synthesis route for CDP-diacylglycerol that takes place in the endoplasmic reticulum. This second route may supplement this pathway. All membrane-localized enzymes are coloured dark green in the image. First, dihydroxyacetone phosphate (or glycerone phosphate) from glycolysis is used by the cytosolic enzyme glycerol-3-phosphate dehydrogenase [NAD(+)] to synthesize sn-glycerol 3-phosphate. Second, the mitochondrial outer membrane enzyme glycerol-3-phosphate acyltransferase esterifies an acyl-group to the sn-1 position of sn-glycerol 3-phosphate to form 1-acyl-sn-glycerol 3-phosphate (lysophosphatidic acid or LPA). Third, the enzyme 1-acyl-sn-glycerol-3-phosphate acyltransferase converts LPA into phosphatidic acid (PA or 1,2-diacyl-sn-glycerol 3-phosphate) by esterifying an acyl-group to the sn-2 position of the glycerol backbone. PA is then transferred to the inner mitochondrial membrane to continue cardiolipin synthesis. Fourth, magnesium-dependent phosphatidate cytidylyltransferase catalyzes the conversion of PA into CDP-diacylglycerol. Fifth, CDP-diacylglycerol--glycerol-3-phosphate 3-phosphatidyltransferase synthesizes phosphatidylglycerophosphate (PGP). Sixth, phosphatidylglycerophosphatase and protein-tyrosine phosphatase dephosphorylates PGP to form phosphatidylglycerol (PG). Last, cardiolipin synthase catalyzes the synthesis of cardiolipin by transferring a phosphatidyl group from a second CDP-diacylglycerol to PG. It requires a divalent metal cation cofactor.

Proteins
Glycerol-3-phosphate acyltransferase 1, mitochondrial (Gpam, Q61586); Phosphatidylglycerophosphatase and protein-tyrosine phosphatase 1 (Ptpmt1, Q66GT5); CDP-diacylglycerol--glycerol-3-phosphate 3-phosphatidyltransferase, mitochondrial (Pgs1, Q8BHF7); Phosphatidate cytidylyltransferase 2 (Cds2, Q99L43); 1-acyl-sn-glycerol-3-phosphate acyltransferase epsilon (Agpat5, Q9D1E8); Cardiolipin synthase (CMP-forming) (Crls1, Q80ZM8); Glycerol-3-phosphate dehydrogenase [NAD(+)], cytoplasmic (Gpd1, P13707)

Metabolites
CDP-DG(18:1(11Z)/16:1(9Z)); CDP-DG(18:1(9Z)/22:6(4Z,7Z,10Z,13Z,16Z,19Z)); CL(18:1(11Z)/16:1(9Z)/18:1(9Z)/22:6(4Z,7Z,10Z,13Z,16Z,19Z)); Coenzyme A; Cytidine monophosphate; Cytidine triphosphate; Dihydroxyacetone phosphate; Glycerol 3-phosphate; Hydrogen Ion; LPA(18:1(11Z)/0:0); NAD; NADH; PA(18:1(11Z)/16:1(9Z)); PG(18:1(11Z)/16:1(9Z)); PGP(18:1(11Z)/16:1(9Z)); Palmitoleyl-CoA; Phosphate; Pyrophosphate; Water; cis-Vaccenoyl-CoA

Reactions and transport
1. NADH + Dihydroxyacetone phosphate + Hydrogen Ion => NAD + Glycerol 3-phosphate; enzyme: Glycerol-3-phosphate dehydrogenase [NAD(+)], cytoplasmic (Gpd1)
2. Glycerol 3-phosphate + cis-Vaccenoyl-CoA => Coenzyme A + LPA(18:1(11Z)/0:0); enzyme: Glycerol-3-phosphate acyltransferase 1, mitochondrial (Gpam)
3. Palmitoleyl-CoA + LPA(18:1(11Z)/0:0) => Coenzyme A + PA(18:1(11Z)/16:1(9Z)); enzyme: 1-acyl-sn-glycerol-3-phosphate acyltransferase epsilon (Agpat5)
4. Transport: PA(18:1(11Z)/16:1(9Z)) [Mitochondrial Outer Membrane] => PA(18:1(11Z)/16:1(9Z)) [Mitochondrial Inner Membrane]
5. Cytidine triphosphate + PA(18:1(11Z)/16:1(9Z)) => CDP-DG(18:1(11Z)/16:1(9Z)) + Pyrophosphate; enzyme: Phosphatidate cytidylyltransferase 2 (Cds2); EC 2.7.7.41
6. CDP-DG(18:1(11Z)/16:1(9Z)) + Glycerol 3-phosphate => Cytidine monophosphate + PGP(18:1(11Z)/16:1(9Z)); enzyme: CDP-diacylglycerol--glycerol-3-phosphate 3-phosphatidyltransferase, mitochondrial (Pgs1); EC 2.7.8.5
7. Water + PGP(18:1(11Z)/16:1(9Z)) => PG(18:1(11Z)/16:1(9Z)) + Phosphate; enzyme: Phosphatidylglycerophosphatase and protein-tyrosine phosphatase 1 (Ptpmt1)
8. PG(18:1(11Z)/16:1(9Z)) + CDP-DG(18:1(9Z)/22:6(4Z,7Z,10Z,13Z,16Z,19Z)) => Cytidine monophosphate + CL(18:1(11Z)/16:1(9Z)/18:1(9Z)/22:6(4Z,7Z,10Z,13Z,16Z,19Z)); enzyme: Cardiolipin synthase (CMP-forming) (Crls1)

Linked pathways
Glycolysis via Dihydroxyacetone phosphate

References
PMID 22409430